A KEGG organism pathway
Organism: Sphingobacterium sp. B29 (Prokaryotes > Bacteria > Bacteroidota > Sphingobacterium)
Projected from a reference pathway through KEGG orthologs, so not all of it need apply to this organism.

## Reactions
UDP-N-acetyl-alpha-D-glucosamine => UDP-N-acetyl-3-(1-carboxyvinyl)-D-glucosamine. Phosphoenolpyruvate + UDP-N-acetyl-alpha-D-glucosamine <=> UDP-N-acetyl-3-(1-carboxyvinyl)-D-glucosamine + Orthophosphate (R00660, EC 2.5.1.7). Catalysed by UDP-N-acetylglucosamine 1-carboxyvinyltransferase: BV902_23205.
UDP-N-acetyl-3-(1-carboxyvinyl)-D-glucosamine => UDP-N-acetylmuramate. UDP-N-acetylmuramate + NAD+ <=> UDP-N-acetyl-3-(1-carboxyvinyl)-D-glucosamine + NADH + H+ (R03191, EC 1.3.1.98). Catalysed by UDP-N-acetylmuramate dehydrogenase: BV902_09665.
UDP-N-acetylmuramate => UDP-N-acetylmuramoyl-L-alanine. ATP + UDP-N-acetylmuramate + L-Alanine <=> ADP + Orthophosphate + UDP-N-acetylmuramoyl-L-alanine (R03193, EC 6.3.2.8). Catalysed by UDP-N-acetylmuramate--alanine ligase: BV902_06845.
UDP-N-acetylmuramoyl-L-alanine => UDP-N-acetylmuramoyl-L-alanyl-D-glutamate. ATP + UDP-N-acetylmuramoyl-L-alanine + D-Glutamate <=> ADP + Orthophosphate + UDP-N-acetylmuramoyl-L-alanyl-D-glutamate (R02783, EC 6.3.2.9). Catalysed by UDP-N-acetylmuramoylalanine--D-glutamate ligase: BV902_06830.
UDP-N-acetylmuramoyl-L-alanyl-gamma-D-glutamyl-L-lysine + D-Alanyl-D-alanine => UDPMurNAc(oyl-L-Ala-D-gamma-Glu-L-Lys-D-Ala-D-Ala). ATP + UDP-N-acetylmuramoyl-L-alanyl-gamma-D-glutamyl-L-lysine + D-Alanyl-D-alanine <=> ADP + Orthophosphate + UDPMurNAc(oyl-L-Ala-D-gamma-Glu-L-Lys-D-Ala-D-Ala) (R04573, EC 6.3.2.10). Catalysed by Alr-MurF fusion protein: BV902_23475; UDP-N-acetylmuramoyl-tripeptide--D-alanyl-D-alanine ligase: BV902_00225.
UDPMurNAc(oyl-L-Ala-D-gamma-Glu-L-Lys-D-Ala-D-Ala) + di-trans,poly-cis-Undecaprenyl phosphate => MurAc(oyl-L-Ala-D-gamma-Glu-L-Lys-D-Ala-D-Ala)-diphospho-undecaprenol. UDPMurNAc(oyl-L-Ala-D-gamma-Glu-L-Lys-D-Ala-D-Ala) + di-trans,poly-cis-Undecaprenyl phosphate <=> UMP + MurAc(oyl-L-Ala-D-gamma-Glu-L-Lys-D-Ala-D-Ala)-diphospho-undecaprenol (R05629, EC 2.7.8.13). Catalysed by phospho-N-acetylmuramoyl-pentapeptide-transferase: BV902_06825.
MurAc(oyl-L-Ala-D-gamma-Glu-L-Lys-D-Ala-D-Ala)-diphospho-undecaprenol => Undecaprenyl-diphospho-N-acetylmuramoyl-(N-acetylglucosamine)-L-alanyl-gamma-D-glutamyl-L-lysyl-D-alanyl-D-alanine. MurAc(oyl-L-Ala-D-gamma-Glu-L-Lys-D-Ala-D-Ala)-diphospho-undecaprenol + UDP-N-acetyl-alpha-D-glucosamine <=> Undecaprenyl-diphospho-N-acetylmuramoyl-(N-acetylglucosamine)-L-alanyl-gamma-D-glutamyl-L-lysyl-D-alanyl-D-alanine + UDP (R05662, EC 2.4.1.227). Catalysed by UDP-N-acetylglucosamine--N-acetylmuramyl-(pentapeptide) pyrophosphoryl-undecaprenol N-acetylglucosamine transferase: BV902_06840.
UDP-N-acetylmuramoyl-L-alanyl-D-glutamate => UDP-N-acetylmuramoyl-L-alanyl-gamma-D-glutamyl-meso-2,6-diaminopimelate. ATP + UDP-N-acetylmuramoyl-L-alanyl-D-glutamate + meso-2,6-Diaminoheptanedioate <=> ADP + Orthophosphate + UDP-N-acetylmuramoyl-L-alanyl-gamma-D-glutamyl-meso-2,6-diaminopimelate (R02788, EC 6.3.2.13). Catalysed by UDP-N-acetylmuramoyl-L-alanyl-D-glutamate--2,6-diaminopimelate ligase: BV902_06820.
UDP-N-acetylmuramoyl-L-alanyl-gamma-D-glutamyl-meso-2,6-diaminopimelate + D-Alanyl-D-alanine => UDP-N-acetylmuramoyl-L-alanyl-D-glutamyl-6-carboxy-L-lysyl-D-alanyl-D-alanine. ATP + UDP-N-acetylmuramoyl-L-alanyl-gamma-D-glutamyl-meso-2,6-diaminopimelate + D-Alanyl-D-alanine <=> ADP + Orthophosphate + UDP-N-acetylmuramoyl-L-alanyl-D-glutamyl-6-carboxy-L-lysyl-D-alanyl-D-alanine (R04617, EC 6.3.2.10). Catalysed by Alr-MurF fusion protein: BV902_23475; UDP-N-acetylmuramoyl-tripeptide--D-alanyl-D-alanine ligase: BV902_00225.
UDP-N-acetylmuramoyl-L-alanyl-D-glutamyl-6-carboxy-L-lysyl-D-alanyl-D-alanine + di-trans,poly-cis-Undecaprenyl phosphate => Undecaprenyl-diphospho-N-acetylmuramoyl-L-alanyl-D-glutamyl-meso-2,6-diaminopimeloyl-D-alanyl-D-alanine. UDP-N-acetylmuramoyl-L-alanyl-D-glutamyl-6-carboxy-L-lysyl-D-alanyl-D-alanine + di-trans,poly-cis-Undecaprenyl phosphate <=> UMP + Undecaprenyl-diphospho-N-acetylmuramoyl-L-alanyl-D-glutamyl-meso-2,6-diaminopimeloyl-D-alanyl-D-alanine (R05630, EC 2.7.8.13). Catalysed by phospho-N-acetylmuramoyl-pentapeptide-transferase: BV902_06825.
Undecaprenyl-diphospho-N-acetylmuramoyl-L-alanyl-D-glutamyl-meso-2,6-diaminopimeloyl-D-alanyl-D-alanine => Undecaprenyl-diphospho-N-acetylmuramoyl-(N-acetylglucosamine)-L-alanyl-D-glutamyl-meso-2,6-diaminopimeloyl-D-alanyl-D-alanine. Undecaprenyl-diphospho-N-acetylmuramoyl-L-alanyl-D-glutamyl-meso-2,6-diaminopimeloyl-D-alanyl-D-alanine + UDP-N-acetyl-alpha-D-glucosamine <=> Undecaprenyl-diphospho-N-acetylmuramoyl-(N-acetylglucosamine)-L-alanyl-D-glutamyl-meso-2,6-diaminopimeloyl-D-alanyl-D-alanine + UDP (R05032, EC 2.4.1.227). Catalysed by UDP-N-acetylglucosamine--N-acetylmuramyl-(pentapeptide) pyrophosphoryl-undecaprenol N-acetylglucosamine transferase: BV902_06840.
UDP-N-acetyl-3-(1-carboxyvinyl)-D-glucosamine => UDP-N-acetylmuramate. UDP-N-acetylmuramate + NADP+ <=> UDP-N-acetyl-3-(1-carboxyvinyl)-D-glucosamine + NADPH + H+ (R03192, EC 1.3.1.98). Catalysed by UDP-N-acetylmuramate dehydrogenase: BV902_09665.
D-Alanine <=> D-Alanyl-D-alanine. ATP + 2 D-Alanine <=> ADP + Orthophosphate + D-Alanyl-D-alanine (R01150, EC 6.3.2.4). Catalysed by D-alanine-D-alanine ligase: BV902_06960.
trans,trans-Farnesyl diphosphate => di-trans,poly-cis-Undecaprenyl diphosphate. trans,trans-Farnesyl diphosphate + 8 Isopentenyl diphosphate <=> di-trans,poly-cis-Undecaprenyl diphosphate + 8 Diphosphate (R06447, EC 2.5.1.31). Catalysed by undecaprenyl diphosphate synthase: BV902_09785.
di-trans,poly-cis-Undecaprenyl diphosphate => di-trans,poly-cis-Undecaprenyl phosphate. di-trans,poly-cis-Undecaprenyl diphosphate + H2O <=> di-trans,poly-cis-Undecaprenyl phosphate + Orthophosphate (R05627, EC 3.6.1.27). Catalysed by undecaprenyl-diphosphatase: BV902_19145.

## Other genes on the map
BV902_06815: cell division protein [K03587; EC 3.4.16.4]
BV902_06835: cell division protein FtsW [K03588; EC 2.4.99.28]
BV902_05235: monofunctional biosynthetic peptidoglycan transglycosylase [K03814; EC 2.4.99.28]
BV902_19545: transglycosylase [K05366; EC 2.4.99.28, 3.4.16.4]
BV902_25525: peptidase [K05366; EC 2.4.99.28, 3.4.16.4]
BV902_04860: D-alanyl-D-alanine carboxypeptidase/D-alanyl-D-alanine-endopeptidase [K07259; EC 3.4.16.4, 3.4.21.-]
BV902_23665: peptidase S13 [K07259; EC 3.4.16.4, 3.4.21.-]
BV902_01680: beta-N-acetylglucosaminidase [K21469; EC 3.4.16.4]

This pathway is Peptidoglycan biosynthesis - Sphingobacterium sp. B29.
KEGG pathway sphn00550
Class: Metabolism > Glycan biosynthesis and metabolism

Peptidoglycan is a macromolecule made of long aminosugar strands cross-linked by short peptides. It forms the cell wall in bacteria surrounding the cytoplasmic membrane. The glycan strands are typically comprised of repeating N-acetylglucosamine (GlcNAc) and N-acetylmuramic acid (MurNAc) disaccharides. Each MurNAc is linked to a peptide of three to five amino acid residues. Disaccharide subunits are first assembled on the cytoplasmic side of the bacterial membrane on a polyisoprenoid anchor (lipid I and II). Polymerization of disaccharide subunits by transglycosylases and cross-linking of glycan strands by transpeptidases occur on the other side of the membrane. Bacterial cell wall biosynthesis inhibitors form a major class of antibiotics.
